# Cardiolipin Biosynthesis CL(16:0/22:6(4Z,7Z,10Z,13Z,16Z,19Z)/20:5(5Z,8Z,11Z,14Z,17Z)/20:4(5Z,8Z,11Z,14Z)) (SMP0208259)

Organism: Homo sapiens
Category: Metabolic

## Description
Cardiolipin (CL) is an important component of the inner mitochondrial membrane where it constitutes about 20% of the total lipid composition. It is essential for the optimal function of numerous enzymes that are involved in mitochondrial energy metabolism (Wikipedia). Cardiolipin biosynthesis occurs mainly in the mitochondria, but there also exists an alternative synthesis route for CDP-diacylglycerol that takes place in the endoplasmic reticulum. This second route may supplement this pathway. All membrane-localized enzymes are coloured dark green in the image. First, dihydroxyacetone phosphate (or glycerone phosphate) from glycolysis is used by the cytosolic enzyme glycerol-3-phosphate dehydrogenase [NAD(+)] to synthesize sn-glycerol 3-phosphate. Second, the mitochondrial outer membrane enzyme glycerol-3-phosphate acyltransferase esterifies an acyl-group to the sn-1 position of sn-glycerol 3-phosphate to form 1-acyl-sn-glycerol 3-phosphate (lysophosphatidic acid or LPA). Third, the enzyme 1-acyl-sn-glycerol-3-phosphate acyltransferase converts LPA into phosphatidic acid (PA or 1,2-diacyl-sn-glycerol 3-phosphate) by esterifying an acyl-group to the sn-2 position of the glycerol backbone. PA is then transferred to the inner mitochondrial membrane to continue cardiolipin synthesis. Fourth, magnesium-dependent phosphatidate cytidylyltransferase catalyzes the conversion of PA into CDP-diacylglycerol. Fifth, CDP-diacylglycerol--glycerol-3-phosphate 3-phosphatidyltransferase synthesizes phosphatidylglycerophosphate (PGP). Sixth, phosphatidylglycerophosphatase and protein-tyrosine phosphatase dephosphorylates PGP to form phosphatidylglycerol (PG). Last, cardiolipin synthase catalyzes the synthesis of cardiolipin by transferring a phosphatidyl group from a second CDP-diacylglycerol to PG. It requires a divalent metal cation cofactor.

## Reactions among these elements
1. Dihydroxyacetone phosphate + NADH => Glycerol 3-phosphate + NAD; catalysed by Glycerol-3-phosphate dehydrogenase [NAD(+)], cytoplasmic (GPD1)
2. LysoPA(16:0/0:0) + Docosahexaenoyl-CoA => PA(16:0/22:6(4Z,7Z,10Z,13Z,16Z,19Z)) + Coenzyme A; catalysed by 1-Acyl-sn-glycerol-3-phosphate acyltransferase epsilon (AGPAT5)
3. Cytidine triphosphate + PA(16:0/22:6(4Z,7Z,10Z,13Z,16Z,19Z)) => Pyrophosphate + CDP-DG(16:0/22:6(4Z,7Z,10Z,13Z,16Z,19Z)); catalysed by Phosphatidate cytidylyltransferase 2 (CDS2)
4. CDP-DG(16:0/22:6(4Z,7Z,10Z,13Z,16Z,19Z)) + Glycerol 3-phosphate => PGP(16:0/22:6(4Z,7Z,10Z,13Z,16Z,19Z)) + Cytidine monophosphate; catalysed by CDP-diacylglycerol--glycerol-3-phosphate 3-phosphatidyltransferase, mitochondrial (PGS1)

## Proteins
Glycerol-3-phosphate dehydrogenase [NAD(+)], cytoplasmic (GPD1, P21695); 1-Acyl-sn-glycerol-3-phosphate acyltransferase epsilon (AGPAT5, Q9NUQ2); Phosphatidate cytidylyltransferase 2 (CDS2, O95674); CDP-diacylglycerol--glycerol-3-phosphate 3-phosphatidyltransferase, mitochondrial (PGS1, Q32NB8); Phosphatidylglycerophosphatase and protein-tyrosine phosphatase 1 (PTPMT1, Q8WUK0); Cardiolipin synthase (CRLS1, Q9UJA2); Glycerol-3-phosphate acyltransferase

## Genes in the diagram
GPAM

## Metabolites
CDP-DG(16:0/22:6(4Z,7Z,10Z,13Z,16Z,19Z)); Coenzyme A; Cytidine monophosphate; Cytidine triphosphate; Dihydroxyacetone phosphate; Docosahexaenoyl-CoA; Glycerol 3-phosphate; Hydrogen Ion; LysoPA(16:0/0:0); NAD; NADH; PA(16:0/22:6(4Z,7Z,10Z,13Z,16Z,19Z)); PG(16:0/16:0); PGP(16:0/22:6(4Z,7Z,10Z,13Z,16Z,19Z)); Phosphate; Pyrophosphate; Water

## References
PMID 16678169, PMID 21173190, PMID 22409430, PMID 18238778, PMID 16460752, PMID 24549054, PMID 7772607, PMID 14702039, PMID 17974005